AGORA 1.03 Prevotella timonensis CRIS 5C-B1: Transport, extracellular
Organism: Prevotella timonensis CRIS 5C-B1
94 reactions and 22 genes.

1. 2-Demethylmenaquinone 8 uptake via ABC transporter (2DMMQ8abc)
   2-Demethylmenaquinone 8 [extracellular space] + ATP [cytosol] + H2O [cytosol] → 2-Demethylmenaquinone 8 [cytosol] + ADP [cytosol] + H+ [cytosol] + phosphate [cytosol]

2. 2-Oxobutanoate transport via proton symport, reversible (2OBUTt2r)
   2-Oxobutanoate [extracellular space] + H+ [extracellular space] ⇌ 2-Oxobutanoate [cytosol] + H+ [cytosol]

3. 4-aminobenzoic acid transport via proton symport (4ABZt2)
   4-Aminobenzoate [extracellular space] + H+ [extracellular space] → 4-Aminobenzoate [cytosol] + H+ [cytosol]

4. Acetaldehyde Reversible Transport (ACALDt)
   acetaldehyde [extracellular space] ⇌ acetaldehyde [cytosol]

5. Acetate Reversible Transport via Proton Symport (ACt2r)
   acetate [extracellular space] + H+ [extracellular space] ⇌ acetate [cytosol] + H+ [cytosol]

6. adenine transport in via proton symport, reversible (ADEt2r)
   Adenine [extracellular space] + H+ [extracellular space] ⇌ Adenine [cytosol] + H+ [cytosol]

7. Adenosine Transport Cnt3 (ADNCNT3tc)
   Adenosine [extracellular space] + H+ [extracellular space] ⇌ Adenosine [cytosol] + H+ [cytosol]
   Genes: g.2933.peg.1684

8. L-Alanine Reversible Transport via Proton Symport (ALAt2r)
   L-alanine [extracellular space] + H+ [extracellular space] ⇌ L-alanine [cytosol] + H+ [cytosol]

9. AMP transport in via proton symport, irreversible (AMPt2)
   AMP [extracellular space] + H+ [extracellular space] → AMP [cytosol] + H+ [cytosol]

10. L arginine transport in via proton symport (ARGt2)
   L-argininium(1+) [extracellular space] + H+ [extracellular space] → L-argininium(1+) [cytosol] + H+ [cytosol]

11. L-aspartate reversible transport via proton symport (ASPt2r)
   L-aspartate(1-) [extracellular space] + H+ [extracellular space] ⇌ L-aspartate(1-) [cytosol] + H+ [cytosol]

12. Calcium transport via proton antiport, irreversible (CAt4i)
   calcium(2+) [extracellular space] + H+ [cytosol] → calcium(2+) [cytosol] + H+ [extracellular space]
   Genes: unknown gene

13. cadmium transport out via ABC system (CD2abc1), EC 3.6.3.3, 3.6.3.46
   ATP [cytosol] + Cadmium [cytosol] + H2O [cytosol] → ADP [cytosol] + Cadmium [extracellular space] + H+ [cytosol] + phosphate [cytosol]
   Genes: g.2933.peg.132 or g.2933.peg.2341

14. Cys-Gly Transport in via Proton Symport (CGLYt3_2_)
   L-cysteinylglycine [extracellular space] + 2 H+ [extracellular space] → L-cysteinylglycine [cytosol] + 2 H+ [cytosol]

15. Chitobiose transport via ABC system (CHTBSabc)
   ATP [cytosol] + N,N-diacetylchitobiose [extracellular space] + H2O [cytosol] → ADP [cytosol] + N,N-diacetylchitobiose [cytosol] + H+ [cytosol] + phosphate [cytosol]

16. CO2 Transporter via Diffusion (CO2t)
   CO2 [extracellular space] ⇌ CO2 [cytosol]
   Genes: unknown gene

17. chromate transport out via proton antiport (CRO4t3)
   chromate [cytosol] + H+ [extracellular space] ⇌ chromate [extracellular space] + H+ [cytosol]
   Genes: g.2933.peg.245 or g.2933.peg.616

18. cytosine transport in via proton symport (CSNt2)
   cytosine [extracellular space] + H+ [extracellular space] → cytosine [cytosol] + H+ [cytosol]

19. L-cysteine reversible transport via proton symport (CYSt2r)
   L-cysteine [extracellular space] + H+ [extracellular space] ⇌ L-cysteine [cytosol] + H+ [cytosol]

20. Cytidine Transport in via Proton Symport, Reversible (CYTDt2r)
   Cytidine [extracellular space] + H+ [extracellular space] ⇌ Cytidine [cytosol] + H+ [cytosol]
   Genes: g.2933.peg.1684

21. Cobalt transport via ABC system (Coabc)
   ATP [cytosol] + Co2+ [extracellular space] + H2O [cytosol] → ADP [cytosol] + Co2+ [cytosol] + H+ [cytosol] + phosphate [cytosol]

22. deoxyadenosine transport in via proton symport reversible (DADNt2r)
   2-deoxyadenosine [extracellular space] + H+ [extracellular space] ⇌ 2-deoxyadenosine [cytosol] + H+ [cytosol]
   Genes: g.2933.peg.1684

23. M-diaminopimelic acid ABC transport (DAPabc)
   meso-2,6-Diaminoheptanedioate [extracellular space] + ATP [cytosol] + H2O [cytosol] → meso-2,6-Diaminoheptanedioate [cytosol] + ADP [cytosol] + H+ [cytosol] + phosphate [cytosol]
   Genes: unknown gene

24. deoxycytidine transport in via proton symport reversible (DCYTt2r)
   Deoxycytidine [extracellular space] + H+ [extracellular space] ⇌ Deoxycytidine [cytosol] + H+ [cytosol]
   Genes: g.2933.peg.1684

25. deoxyguanosine transport in via proton symport (DGSNt2)
   Deoxyguanosine [extracellular space] + H+ [extracellular space] → Deoxyguanosine [cytosol] + H+ [cytosol]
   Genes: g.2933.peg.1684

26. deoxyinosine transport in via proton symport (DINSt2)
   Deoxyinosine [extracellular space] + H+ [extracellular space] → Deoxyinosine [cytosol] + H+ [cytosol]
   Genes: g.2933.peg.1684

27. deoxyuridine transport in via proton symport (DURIt2)
   Deoxyuridine [extracellular space] + H+ [extracellular space] → Deoxyuridine [cytosol] + H+ [cytosol]
   Genes: g.2933.peg.1684

28. iron (II) transport via ABC system (FE2abc)
   ATP [cytosol] + Fe2+ [extracellular space] + H2O [cytosol] → ADP [cytosol] + Fe2+ [cytosol] + H+ [cytosol] + phosphate [cytosol]
   Genes: g.2933.peg.43

29. Fe2 NAD oxidoreductase (FE2DH)
   2 Fe2+ + H+ + NAD+ ⇌ 2 Fe3+ + NADH  (cytosol)
   Genes: g.2933.peg.633

30. iron (III) transport via ABC system (FE3abc), EC 3.6.3.30
   ATP [cytosol] + Fe3+ [extracellular space] + H2O [cytosol] → ADP [cytosol] + Fe3+ [cytosol] + H+ [cytosol] + phosphate [cytosol]
   Genes: unknown gene

31. Folate transport via proton simport (FOLt)
   Folate [extracellular space] + H+ [extracellular space] ⇌ Folate [cytosol] + H+ [cytosol]
   Genes: unknown gene

32. formate transport via diffusion (FORt)
   Formate [extracellular space] ⇌ Formate [cytosol]

33. Glycoaldehydye reversible transport (GCALDt)
   glycolaldehyde [extracellular space] ⇌ glycolaldehyde [cytosol]

34. D-glucose transport via ABC system (GLCabc), EC 3.6.3.17
   ATP [cytosol] + D-glucose [extracellular space] + H2O [cytosol] → ADP [cytosol] + D-glucose [cytosol] + H+ [cytosol] + phosphate [cytosol]

35. L-glutamine reversible transport via proton symport (GLNt2r)
   L-glutamine [extracellular space] + H+ [extracellular space] ⇌ L-glutamine [cytosol] + H+ [cytosol]

36. Glycerol Transport via Channel (GLYCt)
   Glycerol [cytosol] ⇌ Glycerol [extracellular space]

37. Glycine Reversible Transport via Proton Symport (GLYt2r)
   Glycine [extracellular space] + H+ [extracellular space] ⇌ Glycine [cytosol] + H+ [cytosol]

38. Guanosine Transport in via Proton Symport Reversible (GSNt2r)
   Guanosine [extracellular space] + H+ [extracellular space] ⇌ Guanosine [cytosol] + H+ [cytosol]
   Genes: g.2933.peg.1684

39. oxidized glutathione irreversible uniport (GTHOXti3)
   Oxidized glutathione [extracellular space] → Oxidized glutathione [cytosol]
   Genes: unknown gene

40. Transport of Guanine (GUAt)
   Guanine [extracellular space] ⇌ Guanine [cytosol]

41. guanine transport in via proton symport (GUAt2)
   Guanine [extracellular space] + H+ [extracellular space] → Guanine [cytosol] + H+ [cytosol]

42. H2O Transport via Diffusion (H2Ot)
   H2O [extracellular space] ⇌ H2O [cytosol]
   Genes: unknown gene

43. Heme transport via ABC system (HEMEti), EC 3.6.3.41
   ATP [cytosol] + H2O [cytosol] + Protoheme [extracellular space] → ADP [cytosol] + H+ [cytosol] + Protoheme [cytosol] + phosphate [cytosol]
   Genes: unknown gene

44. Mercury (Hg+2) ABC transporter (HG2abc)
   ATP [cytosol] + H2O [cytosol] + Hg2+ [cytosol] → ADP [cytosol] + H+ [cytosol] + Hg2+ [extracellular space] + phosphate [cytosol]
   Genes: g.2933.peg.2341 or g.2933.peg.132

45. L-histidine reversible transport via proton symport (HISt2r)
   H+ [extracellular space] + L-histidine [extracellular space] ⇌ H+ [cytosol] + L-histidine [cytosol]

46. Hypoxanthine transport irreversible (HYXNti)
   Hypoxanthine [extracellular space] → Hypoxanthine [cytosol]
   Genes: g.2933.peg.205

47. L-isoleucine transport via ABC system (ILEabc)
   ATP [cytosol] + H2O [cytosol] + L-isoleucine [extracellular space] → ADP [cytosol] + H+ [cytosol] + L-isoleucine [cytosol] + phosphate [cytosol]
   Genes: unknown gene

48. Inosine Transport in via Proton Symport, Reversible (INSt2)
   H+ [extracellular space] + Inosine [extracellular space] ⇌ H+ [cytosol] + Inosine [cytosol]
   Genes: g.2933.peg.1684

49. potassium proton antiporter (Kt3r)
   H+ [extracellular space] + potassium [cytosol] ⇌ H+ [cytosol] + potassium [extracellular space]
   Genes: ((g.2933.peg.2290)) or ((g.2933.peg.2077))

50. lactose transport via ABC system (import) (LCTSabc)
   ATP [cytosol] + H2O [cytosol] + Lactose [extracellular space] → ADP [cytosol] + H+ [cytosol] + Lactose [cytosol] + phosphate [cytosol]

51. L-leucine reversible transport via proton symport (LEUt2r)
   H+ [extracellular space] + L-leucine [extracellular space] ⇌ H+ [cytosol] + L-leucine [cytosol]

52. L-lysine reversible transport via proton symport (LYSt2r)
   H+ [extracellular space] + L-lysinium(1+) [extracellular space] ⇌ H+ [cytosol] + L-lysinium(1+) [cytosol]

53. maltose transport via ABC system (MALTabc), EC 3.6.3.19
   ATP [cytosol] + H2O [cytosol] + Maltose [extracellular space] → ADP [cytosol] + H+ [cytosol] + Maltose [cytosol] + phosphate [cytosol]

54. L-methionine-S-oxide reductase, reversible (METSOXR1r)
   L-Methionine Sulfoxide + Reduced thioredoxin ⇌ H2O + L-methionine + Oxidized thioredoxin  (cytosol)
   Genes: g.2933.peg.82

55. L-methionine reversible transport via proton symport (METt2r)
   H+ [extracellular space] + L-methionine [extracellular space] ⇌ H+ [cytosol] + L-methionine [cytosol]

56. magnesium transport via ABC system (MG2abc), EC 3.6.3.2
   ATP [cytosol] + H2O [cytosol] + magnesium [extracellular space] → ADP [cytosol] + H+ [cytosol] + magnesium [cytosol] + phosphate [cytosol]
   Genes: unknown gene

57. Menaquinone Secretion/ Uptake (Menaquinone 8) (MK8t)
   Menaquinone 8 [cytosol] ⇌ Menaquinone 8 [extracellular space]

58. manganese transport in via proton symport (MNt2)
   H+ [extracellular space] + Mn2+ [extracellular space] → H+ [cytosol] + Mn2+ [cytosol]
   Genes: unknown gene

59. Nicotinic acid transport by proton symport reversible (NACt2r)
   H+ [cytosol] + Nicotinate [cytosol] ⇌ H+ [extracellular space] + Nicotinate [extracellular space]

60. Sodium Proton Antiporter (H:Na Is 1:1) (NAt3_1)
   H+ [extracellular space] + Sodium [cytosol] ⇌ H+ [cytosol] + Sodium [extracellular space]
   Genes: ((g.2933.peg.39)) or ((g.2933.peg.1318)) or ((g.2933.peg.1318))

61. Transport of Ammonium ion (NH4tb)
   Ammonium [extracellular space] ⇌ Ammonium [cytosol]

62. O2 Transport (Diffusion) (O2t)
   O2 [extracellular space] ⇌ O2 [cytosol]
   Genes: unknown gene

63. Octadecanoate transport via proton symport (OCDCAt2)
   H+ [extracellular space] + octadecanoate (n-C18:0) [extracellular space] → H+ [cytosol] + octadecanoate (n-C18:0) [cytosol]
   Genes: unknown gene

64. Fatty Acid Transport via Diffusion (OCDCEAtr)
   octadecenoate (n-C18:1) [extracellular space] ⇌ octadecenoate (n-C18:1) [cytosol]

65. orntithine reversible transport in via proton symport (ORNt2r)
   H+ [extracellular space] + Ornithine [extracellular space] ⇌ H+ [cytosol] + Ornithine [cytosol]

66. Lead (Pb+2) ABC transporter (PBt)
   ATP [cytosol] + H2O [cytosol] + Lead [cytosol] → ADP [cytosol] + H+ [cytosol] + Lead [extracellular space] + phosphate [cytosol]
   Genes: g.2933.peg.132 or g.2933.peg.2341

67. L-phenylalanine reversible transport via proton symport (PHEt2r)
   H+ [extracellular space] + L-phenylalanine [extracellular space] ⇌ H+ [cytosol] + L-phenylalanine [cytosol]

68. phosphate transport via ABC system (PIabc), EC 3.6.3.27
   ATP [cytosol] + H2O [cytosol] + phosphate [extracellular space] → ADP [cytosol] + H+ [cytosol] + 2 phosphate [cytosol]

69. Transport of Orthophosphate (PIt6b)
   H+ [extracellular space] + phosphate [extracellular space] ⇌ H+ [cytosol] + phosphate [cytosol]
   Genes: g.2933.peg.1497

70. PIt7ir
   3 Sodium [extracellular space] + phosphate [extracellular space] → 3 Sodium [cytosol] + phosphate [cytosol]
   Genes: g.2933.peg.127

71. Pantothenate transport via ECF transporter (PNTOabc)
   ATP [cytosol] + H2O [cytosol] + (R)-Pantothenate [extracellular space] → ADP [cytosol] + H+ [cytosol] + phosphate [cytosol] + (R)-Pantothenate [cytosol]

72. Diphosphate export via proton symport (PPIt2e)
   H+ [cytosol] + Diphosphate [cytosol] → H+ [extracellular space] + Diphosphate [extracellular space]
   Genes: g.2933.peg.1497

73. L-Proline Reversible Transport via Proton Symport (PROt2r)
   H+ [extracellular space] + L-proline [extracellular space] ⇌ H+ [cytosol] + L-proline [cytosol]

74. Ubiquinone-8 uptake via ABC transporter (Q8abc)
   ATP [cytosol] + H2O [cytosol] + Ubiquinone-8 [extracellular space] → ADP [cytosol] + H+ [cytosol] + phosphate [cytosol] + Ubiquinone-8 [cytosol]

75. L-serine reversible transport via proton symport (SERt2r)
   H+ [extracellular space] + L-serine [extracellular space] ⇌ H+ [cytosol] + L-serine [cytosol]

76. Siroheme transport via ABC system (SHEMEabc)
   ATP [cytosol] + H2O [cytosol] + Siroheme [extracellular space] → ADP [cytosol] + H+ [cytosol] + phosphate [cytosol] + Siroheme [cytosol]

77. sulfate transport in via proton symport (SO4t2)
   H+ [extracellular space] + sulfate [extracellular space] ⇌ H+ [cytosol] + sulfate [cytosol]
   Genes: unknown gene

78. spermidine transport via ABC system (SPMDabc), EC 3.6.3.31
   ATP [cytosol] + H2O [cytosol] + Spermidine [extracellular space] → ADP [cytosol] + H+ [cytosol] + phosphate [cytosol] + Spermidine [cytosol]
   Genes: unknown gene

79. succinate transport via proton symport (SUCCt2r)
   H+ [extracellular space] + Succinate [extracellular space] ⇌ H+ [cytosol] + Succinate [cytosol]

80. Thymidine Transport in via Proton Symport Reversible (THMDt2r)
   H+ [extracellular space] + Thymidine [extracellular space] ⇌ H+ [cytosol] + Thymidine [cytosol]
   Genes: g.2933.peg.1684

81. thiamine transport via ABC system (THMabc)
   ATP [cytosol] + H2O [cytosol] + Thiamin [extracellular space] → ADP [cytosol] + H+ [cytosol] + phosphate [cytosol] + Thiamin [cytosol]
   Genes: unknown gene

82. L-threonine reversible transport via proton symport (THRt2r)
   H+ [extracellular space] + L-threonine [extracellular space] ⇌ H+ [cytosol] + L-threonine [cytosol]

83. L-tryptophan reversible transport via proton symport (TRPt2r)
   H+ [extracellular space] + L-tryptophan [extracellular space] ⇌ H+ [cytosol] + L-tryptophan [cytosol]
   Genes: unknown gene

84. Tetradecanoate transport via proton symport (TTDCAt2)
   H+ [extracellular space] + tetradecanoate (n-C14:0) [extracellular space] → H+ [cytosol] + tetradecanoate (n-C14:0) [cytosol]
   Genes: unknown gene

85. L-tyrosine reversible transport via proton symport (TYRt2r)
   H+ [extracellular space] + L-tyrosine [extracellular space] ⇌ H+ [cytosol] + L-tyrosine [cytosol]

86. uracil transport in via proton symport (URAt2)
   H+ [extracellular space] + uracil [extracellular space] → H+ [cytosol] + uracil [cytosol]
   Genes: g.2933.peg.2229

87. Urea Transport via Facilitate Diffusion (UREAt)
   Urea [extracellular space] ⇌ Urea [cytosol]
   Genes: g.2933.peg.1657

88. Uridine Transport in via Proton Symport Reversible (URIt2r)
   H+ [extracellular space] + Uridine [extracellular space] ⇌ H+ [cytosol] + Uridine [cytosol]
   Genes: g.2933.peg.1684

89. L-valine transport via ABC system (VALabc)
   ATP [cytosol] + H2O [cytosol] + L-valine [extracellular space] → ADP [cytosol] + H+ [cytosol] + phosphate [cytosol] + L-valine [cytosol]
   Genes: unknown gene

90. xanthine transport in via proton symport (XANt2)
   H+ [extracellular space] + Xanthine [extracellular space] → H+ [cytosol] + Xanthine [cytosol]
   Genes: g.2933.peg.1673

91. zinc transport via ABC system (ZNabc), EC 3.6.3.5
   ATP [cytosol] + H2O [cytosol] + Zinc [extracellular space] → ADP [cytosol] + H+ [cytosol] + phosphate [cytosol] + Zinc [cytosol]
   Genes: (g.2933.peg.1603) and (g.2933.peg.1154) and (g.2933.peg.1283)

92. Major Facilitator(MFS) TCDB:2.A.1.14.6 (r2137)
   Chloride [extracellular space] ⇌ Chloride [cytosol]
   Genes: g.2933.peg.729

93. Copper transport via ABC system (Cuabc), EC 3.6.3.4
   ATP [cytosol] + Cu2+ [extracellular space] + H2O [cytosol] → ADP [cytosol] + Cu2+ [cytosol] + H+ [cytosol] + phosphate [cytosol]
   Genes: g.2933.peg.2341 or g.2933.peg.132

94. Copper export via ATPase (Cut1), EC 3.6.3, 3.6.3.4
   ATP [cytosol] + Cu2+ [cytosol] + H2O [cytosol] → ADP [cytosol] + Cu2+ [extracellular space] + H+ [cytosol] + phosphate [cytosol]
   Genes: g.2933.peg.132 or g.2933.peg.2341

Genes: g.2933.peg.1684, g.2933.peg.132, g.2933.peg.2341, g.2933.peg.245, g.2933.peg.616, g.2933.peg.633, g.2933.peg.43, g.2933.peg.205, g.2933.peg.2290, g.2933.peg.2077, g.2933.peg.82, g.2933.peg.39, g.2933.peg.1318, g.2933.peg.1497, g.2933.peg.127, g.2933.peg.2229, g.2933.peg.1657, g.2933.peg.1673, g.2933.peg.1603, g.2933.peg.1154, g.2933.peg.1283, g.2933.peg.729